Purine synthesis in Ruminiclostridium thermocellum DSM 1313
Subsystem of AGORA2 Ruminiclostridium thermocellum DSM 1313, a genome-scale metabolic model of Ruminiclostridium thermocellum DSM 1313, version 2.01. It holds 11 reactions and 9 genes.

1. adenylsuccinate lyase, EC 4.3.2.2
   N6-(1,2-Dicarboxyethyl)-AMP ⇌ AMP + Fumarate  (cytosol)
   Genes: CLO1313_RS07490

2. adenylosuccinate lyase, EC 4.3.2.2
   (S)-2-[5-Amino-1-(5-phospho-D-ribosyl)imidazole-4-carboxamido]succinate ⇌ 5-Amino-1-(5-Phospho-D-ribosyl)imidazole-4-carboxamide + Fumarate  (cytosol)
   Genes: CLO1313_RS07490

3. Phosphoribosylaminoimidazolecarboxamide Formyltransferase, EC 2.1.2.3
   10-Formyltetrahydrofolate + 5-Amino-1-(5-Phospho-D-ribosyl)imidazole-4-carboxamide ⇌ 5-Formamido-1-(5-phospho-D-ribosyl)imidazole-4-carboxamide + 5,6,7,8-Tetrahydrofolate  (cytosol)
   Genes: CLO1313_RS05160 and CLO1313_RS05160

4. IMP Cyclohydrolase, EC 2.1.2.3, 3.5.4.10
   Water + IMP ⇌ 5-Formamido-1-(5-phospho-D-ribosyl)imidazole-4-carboxamide  (cytosol)
   Genes: CLO1313_RS05160 and CLO1313_RS05160

5. Glutamine Phosphoribosyldiphosphate Amidotransferase, EC 2.4.2.14
   L-glutamine + Water + 5-Phospho-alpha-D-ribose 1-diphosphate → L-glutamate + Diphosphate + 5-Phospho-beta-D-ribosylamine  (cytosol)
   Genes: CLO1313_RS05145

6. phosphoribosylglycinamide synthetase, EC 6.3.4.13
   ATP + Glycine + 5-Phospho-beta-D-ribosylamine → ADP + N1-(5-Phospho-D-ribosyl)glycinamide + proton + hydrogenphosphate  (cytosol)
   Genes: CLO1313_RS05165

7. phosphoribosylglycinamide formyltransferase, irreversible, EC 2.1.2.2
   10-Formyltetrahydrofolate + N1-(5-Phospho-D-ribosyl)glycinamide → N2-Formyl-N1-(5-phospho-D-ribosyl)glycinamide + proton + 5,6,7,8-Tetrahydrofolate  (cytosol)
   Genes: CLO1313_RS05155

8. Phosphoribosylformylglycinamidine Synthase, EC 6.3.5.3
   ATP + N2-Formyl-N1-(5-phospho-D-ribosyl)glycinamide + L-glutamine + Water → ADP + 2-(Formamido)-N1-(5-phospho-D-ribosyl)acetamidine + L-glutamate + proton + hydrogenphosphate  (cytosol)
   Genes: CLO1313_RS08500 and unknown gene and CLO1313_RS08500

9. phosphoribosylaminoimidazole synthase, EC 6.3.3.1
   ATP + 2-(Formamido)-N1-(5-phospho-D-ribosyl)acetamidine → ADP + 5-amino-1-(5-phospho-D-ribosyl)imidazole + 2 proton + hydrogenphosphate  (cytosol)
   Genes: CLO1313_RS05150

10. Phosphoribosylaminoimidazole carboxylase, EC 4.1.1.21
   5-amino-1-(5-phospho-D-ribosyl)imidazole + ATP + Bicarbonate → 5-amino-1-(5-phospho-D-ribosyl)imidazole-4-carboxylate + ADP + proton + hydrogenphosphate  (cytosol)
   Genes: unknown gene and CLO1313_RS05140

11. phosphoribosylaminoimidazolesuccinocarboxamide synthase, EC 6.3.2.6
   5-amino-1-(5-phospho-D-ribosyl)imidazole-4-carboxylate + L-aspartate + ATP → (S)-2-[5-Amino-1-(5-phospho-D-ribosyl)imidazole-4-carboxamido]succinate + ADP + proton + hydrogenphosphate  (cytosol)
   Genes: CLO1313_RS02150